Transport, Inner Membrane in an organism or community that the file does not name
Subsystem of EColiCore2_deFBA (YannickDuport/rdeFBA-Variability), a genome-scale metabolic model of an organism or community that the file does not name. It holds 14 reactions and 9 genes.
The model file names no subsystems; reactions are grouped by the subsystem or pathway that their identifiers have in BiGG, VMH, KEGG or MetaCyc, so a group may be only a fragment of its pathway.

1. Acetate reversible transport via proton symport
   Acetate [extracellular] + H+ [extracellular] <=> Acetate [cytosol] + H+ [cytosol]
   Genes: R_ACt2rpp_enzyme_gene

2. CO2 transporter via diffusion
   CO2 [extracellular] <=> CO2 [cytosol]

3. Formate transport via diffusion (cytoplasm to periplasm)
   Formate [cytosol] => Formate [extracellular]
   Genes: R_FORtppi_enzyme_gene

4. D-glucose transport via PEP:Pyr PTS
   D-Glucose [extracellular] + Phosphoenolpyruvate [cytosol] => D-Glucose 6-phosphate [cytosol] + Pyruvate [cytosol]
   Genes: R_GLCptspp_enzyme_gene

5. D-glucose transport in via proton symport
   D-Glucose [extracellular] + H+ [extracellular] => D-Glucose [cytosol] + H+ [cytosol]
   Genes: R_GLCt2pp_enzyme_gene

6. Glycerol transport via channel
   Glycerol [cytosol] <=> Glycerol [extracellular]
   Genes: R_GLYCtpp_enzyme_gene

7. H2O transport via diffusion
   H2O [extracellular] <=> H2O [cytosol]

8. KDO(2)-lipid IV A transport via ABC system
   ATP C10H12N5O13P3 [cytosol] + H2O [cytosol] + KDO(2)-lipid IV(A) [cytosol] => ADP C10H12N5O10P2 [cytosol] + H+ [cytosol] + KDO(2)-lipid IV(A) [extracellular] + Phosphate [cytosol]
   Genes: R_K2L4Aabcpp_enzyme_gene

9. D-lactate transport via proton symport
   H+ [extracellular] + D-Lactate [extracellular] <=> H+ [cytosol] + D-Lactate [cytosol]
   Genes: R_D_LACt2pp_enzyme_gene

10. Succinate transport via proton symport (2 H)
   2 H+ [extracellular] + Succinate [extracellular] => 2 H+ [cytosol] + Succinate [cytosol]
   Genes: R_SUCCt2_2pp_enzyme_gene

11. Succinate transport out via proton antiport
   H+ [extracellular] + Succinate [cytosol] => H+ [cytosol] + Succinate [extracellular]
   Genes: R_SUCCt3pp_enzyme_gene

Boundary reactions, extracellular, both ways: Ethanol; Hydrogen; Methanol.

Genes: R_ACt2rpp_enzyme_gene, R_FORtppi_enzyme_gene, R_GLCptspp_enzyme_gene, R_GLCt2pp_enzyme_gene, R_GLYCtpp_enzyme_gene, R_K2L4Aabcpp_enzyme_gene, R_D_LACt2pp_enzyme_gene, R_SUCCt2_2pp_enzyme_gene, R_SUCCt3pp_enzyme_gene